One subsystem of Bdivergens1802A (maureencarey/paradigm), a genome-scale metabolic model of an organism or community that the file does not name: 3 reactions and 2 genes.
The model file names no subsystems; reactions are grouped by the subsystem or pathway that their identifiers have in BiGG, VMH, KEGG or MetaCyc, so a group may be only a fragment of its pathway.

reaction | equation | compartment | EC | gene rule | PMID
Farnesyltranstransferase | Farnesyl diphosphate + Isopentenyl diphosphate → Geranylgeranyl diphosphate + Diphosphate | cytoplasm | 2.5.1.29 | Bdiv_019050-t42_1-p1 | -
5alpha-cholest-7-en-3beta-ol delta7-delta8-isomerase | 5alpha-cholest-8-en-3beta-ol → 5alpha-Cholest-7-en-3beta-ol | cytoplasm | 5.3.3.5 | Bdiv_037000c-t42_1-p1 | -
Delta8,24-cholestadien-3beta-ol delta7-delta8-isomerase | Zymosterol → 5alpha-Cholesta-7,24-dien-3beta-ol | cytoplasm | 5.3.3.5 | Bdiv_037000c-t42_1-p1 | -

Genes: Bdiv_019050-t42_1-p1, Bdiv_037000c-t42_1-p1

Subsystem: Cholesterol metabolism